A KEGG organism pathway
Organism: Pseudoalteromonas sp. A25 (Prokaryotes > Bacteria > other Gammaproteobacteria > Pseudoalteromonas)
Derived from the reference map by orthology, which does not show that the pathway is active here.

Interactions and regulation (reference wiring, genes placed by orthology)
* PA25_38660 [nagZ] indirectly inhibits PA25_00630 [blaI].
* PA25_11390 [ampC] inhibits beta-Lactam antibiotics.
* beta-Lactam antibiotics inhibits mcrA, mrdA, ftsI and the complex of PA25_15160 [acrB]/PA25_28560 [acrB] + PA25_08740 [acrA]/PA25_15170 [acrA]/PA25_28550 [acrA] + tolC.
* beta-Lactam antibiotics indirectly activates PA25_06730 [ampG].
* beta-Lactam antibiotics activates PA25_00620 [blaR1].
* PA25_00620 [blaR1] inhibits PA25_00630 [blaI].
* PA25_06730 [ampG] indirectly activates PA25_38660 [nagZ].
* bla inhibits beta-Lactam antibiotics.

Genes
* PA25_06730: MFS transporter [K08218]
* PA25_38660: beta-N-acetylhexosaminidase [K01207; EC 3.2.1.52]
* PA25_11390: hypothetical protein [K01467; EC 3.5.2.6]
* PA25_00620: protein TonB [K02172]
* PA25_00630: transcriptional regulator [K02171]
* PA25_08740: RND transporter [K03585]
* PA25_15170: hemolysin D [K03585]
* PA25_28550: MexH family multidrug efflux RND transporter periplasmic adaptor subunit [K03585]
* PA25_15160: multidrug efflux RND transporter permease subunit [K18138]
* PA25_28560: multidrug transporter [K18138]
* tolC (PA25_04780): outer membrane channel protein [K12340]
* mcrA (PA25_30040): penicillin-binding protein 1A [K05366; EC 2.4.99.28, 3.4.16.4]
* mrdA (PA25_24040): penicillin-binding protein 2 [K05515; EC 3.4.16.4]
* ftsI (PA25_03320): peptidoglycan glycosyltransferase FtsI [K03587; EC 3.4.16.4]
* bla (PA25_35190): beta-lactamase [K17837; EC 3.5.2.6]

Name of this pathway: beta-Lactam resistance - Pseudoalteromonas sp. A25
KEGG pathway psaz01501
Class: Human Diseases > Drug resistance: antimicrobial
